Inositol phosphate metabolism in Yarrowia lipolytica
Subsystem of Genome-scale model of Yarrowia lipolytica W29 (yhong075-sketch/iyali26_gem), a genome-scale metabolic model of Yarrowia lipolytica. It holds 68 reactions and 33 genes.

reaction | equation | compartment | EC | gene rule | PMID
R53: 4PP-IP5 depyrophosphorylation to IP6 | H2O + 4-diphospho-1D-myo-inositol pentakisphosphate <-> phosphate + myo-inositol hexakisphosphate | cytoplasm | 3.6.1.52, 2.7.4.24 | YALI1_B17927g [YALI1B17927g] or COBRAProtein53 [YALI1A04817g] | -
R63: 5-diphosphoinositol-1,2,3,4,6-pentakisphosphate synthase | myo-inositol hexakisphosphate + ATP -> 13 H+_p+1 + ADP + 5-diphospho-1D-myo-inositol pentakisphosphate | cytoplasm | 2.7.4.21, 2.7.-.- | YALI1_F18897g [YALI1F18897g] | -
R62: 5-diphosphoinositol-1,2,3,4,6-pentakisphosphate diphosphohydrolase | H2O + 5-diphospho-1D-myo-inositol pentakisphosphate + 13 H+_p+1 -> phosphate + myo-inositol hexakisphosphate | cytoplasm | 3.6.1.52 | COBRAProtein53 [YALI1A04817g] | -
R68: 5PP-IP5 pyrophosphorylation to 4,5-PP2-IP4 | 13 H+_p+1 + phosphate + 5-diphospho-1D-myo-inositol pentakisphosphate <-> H2O + 4,5-bis(diphospho)-1D-myo-inositol tetrakisphosphate | cytoplasm | 2.7.4.24 | YALI1_B17927g [YALI1B17927g] | -
R69: 5PP-IP5 pyrophosphorylation to 5,6-PP2-IP4 | 13 H+_p+1 + phosphate + 5-diphospho-1D-myo-inositol pentakisphosphate <-> H2O + 5,6-bis(diphospho)-1D-myo-inositol tetrakisphosphate | cytoplasm | 2.7.4.24 | YALI1_B17927g [YALI1B17927g] | -
R284: diphosphoinositol-1,3,4,6-tetrakisphosphate diphosphohydrolase | 3 H2O + 5,6-bis(diphospho)-1D-myo-inositol tetrakisphosphate -> 6 H+_p+1 + 3 phosphate + myo-inositol 1,3,4,5,6-pentakisphosphate | cytoplasm | - | COBRAProtein53 [YALI1A04817g] | -
R285: diphosphoinositol-1,3,4,6-tetrakisphosphate synthase | 5 H+_p+1 + 2 phosphate + ATP + myo-inositol 1,3,4,5,6-pentakisphosphate -> 2 H2O + ADP + 5,6-bis(diphospho)-1D-myo-inositol tetrakisphosphate | cytoplasm | 2.7.1.158, 2.7.-.- | YALI1_F18897g [YALI1F18897g] | -
R558: myo-inositol 1-phosphatase | H2O + 1D-myo-inositol 1-phosphate + 2 H+_p+1 -> phosphate + myo-inositol | cytoplasm | 3.1.3.25 | YALI1_D05440g [YALI1D05440g] | -
R54: 4PP-IP5 pyrophosphorylation to 4,5-PP2-IP4 | 4-diphospho-1D-myo-inositol pentakisphosphate + ATP -> 4,5-bis(diphospho)-1D-myo-inositol tetrakisphosphate + ADP | cytoplasm | 2.7.-.- | YALI1_F18897g [YALI1F18897g] | -
R72: 6PP-IP5 depyrophosphorylation to IP6 | H2O + 6-diphospho-1D-myo-inositol pentakisphosphate -> phosphate + myo-inositol hexakisphosphate | cytoplasm | 3.6.1.52, 2.7.4.24 | YALI1_B17927g [YALI1B17927g] or COBRAProtein53 [YALI1A04817g] | -
R73: 6PP-IP5 pyrophosphorylation to 5,6-PP2-IP4 | ATP + 6-diphospho-1D-myo-inositol pentakisphosphate -> ADP + 5,6-bis(diphospho)-1D-myo-inositol tetrakisphosphate | cytoplasm | 2.7.-.- | YALI1_F18897g [YALI1F18897g] | -
R559: myo-inositol-1-phosphate synthase | D-glucose 6-phosphate -> 1D-myo-inositol 1-phosphate + 2 H+_p+1 | cytoplasm | 5.5.1.4 | YALI1_B05798g [YALI1B05798g] | -
R665: phosphatidylinositol 3-kinase | ATP + 1-phosphatidyl-1D-myo-inositol -> 1-phosphatidyl-1D-myo-inositol 3-phosphate + ADP + H+_p+1 | vacuolar membrane | 2.7.1.137 | YALI1_F13097g [YALI1F13097g] or COBRAProtein584 [YALI1E40076g] | -
R7: 1-phosphatidylinositol-3-phosphate 5-kinase | 1-phosphatidyl-1D-myo-inositol 3-phosphate + ATP -> 1-phosphatidyl-1D-myo-inositol 3,5-bisphosphate + ADP + H+_p+1 | vacuolar membrane | 2.7.1.150 | YALI1_E34425g [YALI1E34425g] | -
R1757: PI 3,5-P2 phosphatase | 1-phosphatidyl-1D-myo-inositol 3,5-bisphosphate + H2O -> 1-phosphatidyl-1D-myo-inositol 3-phosphate + phosphate | vacuolar membrane | - | YALI1_E39248g [YALI1E39248g] and YALI1_B29562g [YALI1B29562g] | -
R1716: phosphatidylinositol 4-kinase | ATP + 1-phosphatidyl-1D-myo-inositol -> ADP + H+_p+1 + 1-phosphatidyl-1D-myo-inositol 4-phosphate | vacuolar membrane | 2.7.1.67 | COBRAProtein899 [YALI1A02974g] | -
R1719: lysoPI acyltransferase, ER membrane | acyl-CoA + sn-2-acyl-1-lysophosphatidylinositol <-> CoA + 1-phosphatidyl-1D-myo-inositol | endosomal membrane | - | YALI1_F04157g [YALI1F04157g] | -
R1740: PI 4,5-P2 phospholipase C | H2O + 1-phosphatidyl-1D-myo-inositol 4,5-bisphosphate -> H+_p+1 + diglyceride + 1D-myo-inositol 1,4,5-trisphosphate | cytoplasm | 3.1.4.11 | YALI1_C05570g [YALI1C05570g] | -
R1746: PI 3-P phosphatase | H2O + 1-phosphatidyl-1D-myo-inositol 3-phosphate -> phosphate + 1-phosphatidyl-1D-myo-inositol | endosomal membrane | - | YALI1_D07665g [YALI1D07665g] | -
R1747: PI 3-P phosphatase | H2O + 1-phosphatidyl-1D-myo-inositol 3-phosphate -> phosphate + 1-phosphatidyl-1D-myo-inositol | Golgi membrane | - | YALI1_D07665g [YALI1D07665g] | -
R1815: inositolphosphotransferase | mannosylinositol phosphorylceramide A (C24) [Golgi apparatus] + 1-phosphatidyl-1D-myo-inositol [Golgi membrane] -> inositol phosphomannosylinositol phosphoceramide A (C24) [Golgi apparatus] + diglyceride [Golgi membrane] | several | 4.6.1.13 | YALI1_E19647g [YALI1E19647g] | - Closed in the default model.
R1816: inositolphosphotransferase | mannosylinositol phosphorylceramide A (C26) [Golgi apparatus] + 1-phosphatidyl-1D-myo-inositol [Golgi membrane] -> inositol phosphomannosylinositol phosphoceramide A (C26) [Golgi apparatus] + diglyceride [Golgi membrane] | several | 4.6.1.13 | YALI1_E19647g [YALI1E19647g] | - Closed in the default model.
R1817: inositolphosphotransferase | mannosylinositol phosphorylceramide B' (C24) [Golgi apparatus] + 1-phosphatidyl-1D-myo-inositol [Golgi membrane] -> inositol phosphomannosylinositol phosphoceramide B' (C24) [Golgi apparatus] + diglyceride [Golgi membrane] | several | 4.6.1.13 | YALI1_E19647g [YALI1E19647g] | - Closed in the default model.
R2048: Reaction | mannosylinositol phosphorylceramide B' (C24) + 1D-myo-inositol 1-phosphate + 2 H+_p+1 <-> inositol phosphomannosylinositol phosphoceramide B' (C24) + H2O | Golgi apparatus | - | COBRAProtein990 [YALIUNK3] | -
R1818: inositolphosphotransferase | mannosylinositol phosphorylceramide B' (C26) [Golgi apparatus] + 1-phosphatidyl-1D-myo-inositol [Golgi membrane] -> inositol phosphomannosylinositol phosphoceramide B' (C26) [Golgi apparatus] + diglyceride [Golgi membrane] | several | 4.6.1.13 | YALI1_E19647g [YALI1E19647g] | - Closed in the default model.
R1819: inositolphosphotransferase | mannosylinositol phosphorylceramide B (C24) [Golgi apparatus] + 1-phosphatidyl-1D-myo-inositol [Golgi membrane] -> inositol phosphomannosylinositol phosphoceramide B (C24) [Golgi apparatus] + diglyceride [Golgi membrane] | several | 4.6.1.13 | YALI1_E19647g [YALI1E19647g] | - Closed in the default model.
R1820: inositolphosphotransferase | mannosylinositol phosphorylceramide B (C26) [Golgi apparatus] + 1-phosphatidyl-1D-myo-inositol [Golgi membrane] -> inositol phosphomannosylinositol phosphoceramide B (C26) [Golgi apparatus] + diglyceride [Golgi membrane] | several | 4.6.1.13 | YALI1_E19647g [YALI1E19647g] | - Closed in the default model.
R1821: inositolphosphotransferase | mannosylinositol phosphorylceramide C (C24) [Golgi apparatus] + 1-phosphatidyl-1D-myo-inositol [Golgi membrane] -> inositol phosphomannosylinositol phosphoceramide C (C24) [Golgi apparatus] + diglyceride [Golgi membrane] | several | 4.6.1.13 | YALI1_E19647g [YALI1E19647g] | - Closed in the default model.
R1822: inositolphosphotransferase | mannosylinositol phosphorylceramide C (C26) [Golgi apparatus] + 1-phosphatidyl-1D-myo-inositol [Golgi membrane] -> inositol phosphomannosylinositol phosphoceramide C (C26) [Golgi apparatus] + diglyceride [Golgi membrane] | several | 4.6.1.13 | YALI1_E19647g [YALI1E19647g] | - Closed in the default model.
R1823: inositolphosphotransferase | mannosylinositol phosphorylceramide D (C24) [Golgi apparatus] + 1-phosphatidyl-1D-myo-inositol [Golgi membrane] -> inositol phosphomannosylinositol phosphoceramide D (C24) [Golgi apparatus] + diglyceride [Golgi membrane] | several | 4.6.1.13 | YALI1_E19647g [YALI1E19647g] | - Closed in the default model.
R1824: inositolphosphotransferase | mannosylinositol phosphorylceramide D (C26) [Golgi apparatus] + 1-phosphatidyl-1D-myo-inositol [Golgi membrane] -> inositol phosphomannosylinositol phosphoceramide D (C26) [Golgi apparatus] + diglyceride [Golgi membrane] | several | 4.6.1.13 | YALI1_E19647g [YALI1E19647g] | - Closed in the default model.
R1825: IPC synthase | ceramide-2'-(C24) [Golgi apparatus] + 1-phosphatidyl-1D-myo-inositol [Golgi membrane] -> diglyceride [Golgi membrane] + inositol-P-ceramide B'-(C24) [Golgi apparatus] | several | 4.6.1.13 | YALI1_E19647g [YALI1E19647g] | - Closed in the default model.
R1826: IPC synthase | ceramide-2'-(C26) [Golgi apparatus] + 1-phosphatidyl-1D-myo-inositol [Golgi membrane] -> diglyceride [Golgi membrane] + inositol-P-ceramide B'-(C26) [Golgi apparatus] | several | 4.6.1.13 | YALI1_E19647g [YALI1E19647g] | - Closed in the default model.
R1827: IPC synthase | ceramide-3-(C24) [Golgi apparatus] + 1-phosphatidyl-1D-myo-inositol [Golgi membrane] -> diglyceride [Golgi membrane] + inositol-P-ceramide C-(C24) [Golgi apparatus] | several | 4.6.1.13 | YALI1_E19647g [YALI1E19647g] | - Closed in the default model.
R1828: IPC synthase | ceramide-3-(C26) [Golgi apparatus] + 1-phosphatidyl-1D-myo-inositol [Golgi membrane] -> diglyceride [Golgi membrane] + inositol-P-ceramide C-(C26) [Golgi apparatus] | several | 4.6.1.13 | YALI1_E19647g [YALI1E19647g] | - Closed in the default model.
R1829: IPC synthase | ceramide-1-(C24) [Golgi apparatus] + 1-phosphatidyl-1D-myo-inositol [Golgi membrane] -> diglyceride [Golgi membrane] + inositol-P-ceramide A-(C24) [Golgi apparatus] | several | 4.6.1.13 | YALI1_E19647g [YALI1E19647g] | - Closed in the default model.
R1830: IPC synthase | ceramide-1-(C26) [Golgi apparatus] + 1-phosphatidyl-1D-myo-inositol [Golgi membrane] -> diglyceride [Golgi membrane] + inositol-P-ceramide A-(C26) [Golgi apparatus] | several | 4.6.1.13 | YALI1_E19647g [YALI1E19647g] | - Closed in the default model.
R1831: IPC synthase | ceramide-2-(C24) [Golgi apparatus] + 1-phosphatidyl-1D-myo-inositol [Golgi membrane] -> diglyceride [Golgi membrane] + inositol-P-ceramide B-(C24) [Golgi apparatus] | several | 4.6.1.13 | YALI1_E19647g [YALI1E19647g] | - Closed in the default model.
R1832: IPC synthase | ceramide-2-(C26) [Golgi apparatus] + 1-phosphatidyl-1D-myo-inositol [Golgi membrane] -> diglyceride [Golgi membrane] + inositol-P-ceramide B-(C26) [Golgi apparatus] | several | 4.6.1.13 | YALI1_E19647g [YALI1E19647g] | - Closed in the default model.
R1833: IPC synthase | ceramide-4-(C24) [Golgi apparatus] + 1-phosphatidyl-1D-myo-inositol [Golgi membrane] -> diglyceride [Golgi membrane] + inositol-P-ceramide D-(C24) [Golgi apparatus] | several | 4.6.1.13 | YALI1_E19647g [YALI1E19647g] | - Closed in the default model.
R1834: IPC synthase | ceramide-4-(C26) [Golgi apparatus] + 1-phosphatidyl-1D-myo-inositol [Golgi membrane] -> diglyceride [Golgi membrane] + inositol-P-ceramide D-(C26) [Golgi apparatus] | several | 4.6.1.13 | YALI1_E19647g [YALI1E19647g] | - Closed in the default model.
R1837: phosphatidylinositol 4-kinase | ATP + 1-phosphatidyl-1D-myo-inositol -> H+_p+1 + ADP + 1-phosphatidyl-1D-myo-inositol 4-phosphate | Golgi membrane | 2.7.1.67 | YALI1_B03719g [YALI1B03719g] or YALI1_E18242g [YALI1E18242g] | -
R1751: PI 4-P phosphatase | H2O + 1-phosphatidyl-1D-myo-inositol 4-phosphate -> phosphate + 1-phosphatidyl-1D-myo-inositol | Golgi membrane | - | YALI1_D07665g [YALI1D07665g] | -
R1753: PI 3,5-P2 phosphatase | H2O + 1-phosphatidyl-1D-myo-inositol 3,5-bisphosphate -> phosphate + 1-phosphatidyl-1D-myo-inositol 3-phosphate | cytoplasm | 3.1.3.36 | YALI1_D08205g [YALI1D08205g] | -
R1745: PI 3-P phosphatase | H2O + 1-phosphatidyl-1D-myo-inositol 3-phosphate -> phosphate + 1-phosphatidyl-1D-myo-inositol | cytoplasm | 3.1.3.36 | YALI1_D08205g [YALI1D08205g] or COBRAProtein918 [YALI1E28097g] | -
R2171: 1-Phosphatidyl-D-myo-inositol inositolphosphohydrolase | H2O + 1-phosphatidyl-1D-myo-inositol -> 2 H+_p+1 + 1D-myo-inositol 1-phosphate + 1,2-Diacyl-sn-glycerol | cytoplasm | 4.6.1.13, 3.1.4.11, 3.1.4.3 | YALI1_D13510g [YALI1D13510g] | -
R1755: PI 4,5-P2 phosphatase | H2O + 1-phosphatidyl-1D-myo-inositol 4,5-bisphosphate -> phosphate + 1-phosphatidyl-1D-myo-inositol 4-phosphate | cytoplasm | 3.1.3.36 | YALI1_D08205g [YALI1D08205g] | -
R1749: PI 4-P phosphatase | H2O + 1-phosphatidyl-1D-myo-inositol 4-phosphate -> phosphate + 1-phosphatidyl-1D-myo-inositol | cytoplasm | 3.1.3.36 | YALI1_D08205g [YALI1D08205g] | -
R1756: PI 4,5-P2 phosphatase | H2O + 1-phosphatidyl-1D-myo-inositol 4,5-bisphosphate -> phosphate + 1-phosphatidyl-1D-myo-inositol 4-phosphate | endosomal membrane | - | YALI1_F16045g [YALI1F16045g] | -
R1750: PI 4-P phosphatase | H2O + 1-phosphatidyl-1D-myo-inositol 4-phosphate -> phosphate + 1-phosphatidyl-1D-myo-inositol | endosomal membrane | - | YALI1_D07665g [YALI1D07665g] | -
R1838: phosphatidylinositol 4-kinase | ATP + 1-phosphatidyl-1D-myo-inositol -> H+_p+1 + ADP + 1-phosphatidyl-1D-myo-inositol 4-phosphate | nucleus | 2.7.1.67 | YALI1_B03719g [YALI1B03719g] | -
R1840: phosphatidylinositol-4-phosphate 5-kinase | ATP + 1-phosphatidyl-1D-myo-inositol 4-phosphate -> H+_p+1 + ADP + 1-phosphatidyl-1D-myo-inositol 4,5-bisphosphate | nucleus | 2.7.1.68 | YALI1_F30903g [YALI1F30903g] | -
R1741: PI 4,5-P2 phospholipase C | H2O + 1-phosphatidyl-1D-myo-inositol 4,5-bisphosphate -> H+_p+1 + 1D-myo-inositol 1,4,5-trisphosphate + diglyceride | nucleus | 3.1.4.11 | YALI1_C05570g [YALI1C05570g] | -
R422: inositol-1,3,4,5,6-pentakisphosphate 2-kinase | ATP + H+_p+1 + myo-inositol 1,3,4,5,6-pentakisphosphate -> ADP + myo-inositol hexakisphosphate | nucleus | 2.7.1.158 | COBRAProtein446 [YALI1E08530g] | -
R423: inositol-1,3,4,5-triphosphate 6-kinase, nucleus | ATP + H+_p+1 + 1D-myo-inositol 1,3,4,5-tetrakisphosphate -> myo-inositol 1,3,4,5,6-pentakisphosphate + ADP | nucleus | 2.7.-.- | YALI1_B14978g [YALI1B14978g] | -
R424: inositol-1,4,5,6- tetrakisphosphate 3-kinase, nucleus | ATP + H+_p+1 + 1D-myo-inositol 1,4,5,6-tetrakisphosphate -> myo-inositol 1,3,4,5,6-pentakisphosphate + ADP | nucleus | 2.7.1.151, 2.7.-.- | YALI1_B14978g [YALI1B14978g] | -
R425: inositol-1,4,5-triphosphate 6-kinase, nucleus | ATP + 1D-myo-inositol 1,4,5-trisphosphate -> 8 H+_p+1 + ADP + 1D-myo-inositol 1,4,5,6-tetrakisphosphate | nucleus | 2.7.1.151, 2.7.-.- | YALI1_B14978g [YALI1B14978g] | -
R426: inositol-1,4,5-trisphosphate 3-kinase, nucleus | ATP + 1D-myo-inositol 1,4,5-trisphosphate -> 8 H+_p+1 + ADP + 1D-myo-inositol 1,3,4,5-tetrakisphosphate | nucleus | 2.7.1.127, 2.7.-.- | YALI1_B14978g [YALI1B14978g] | -
R2045: Reaction | sn-glycero-3-phosphocholine + fatty acid -> 1-acylglycerophosphocholine | extracellular | 3.1.1.5 | YALI1_F25649g [YALI1F25649g] or YALI1_F18979g [YALI1F18979g] or YALI1_E19263g [YALI1E19263g] or YALI1_D10495g [YALI1D10495g] or COBRAProtein910 [YALI1B02733g] | -
R2046: Reaction | GDP-alpha-D-mannose + inositol-P-ceramide B' (C24) <-> mannosylinositol phosphorylceramide B' (C24) | Golgi apparatus | - | COBRAProtein989 [YALIUNK4] | -
R8: 1-phosphatidylinositol-3-phosphate 5-kinase | 1-phosphatidyl-1D-myo-inositol 3-phosphate + ATP -> 1-phosphatidyl-1D-myo-inositol 3,5-bisphosphate + ADP + H+_p+1 | endosome | 2.7.1.150, 2.7.1.68 | YALI1_F30903g [YALI1F30903g] | -
R1752: PI 3,5-P2 phosphatase | 1-phosphatidyl-1D-myo-inositol 3,5-bisphosphate + H2O -> 1-phosphatidyl-1D-myo-inositol 3-phosphate + phosphate | endosome | 3.1.3.36 | YALI1_D08205g [YALI1D08205g] | -
R1744: PI 3-P phosphatase | 1-phosphatidyl-1D-myo-inositol 3-phosphate + H2O -> phosphate + 1-phosphatidyl-1D-myo-inositol | endosome | 3.1.3.36 | YALI1_D08205g [YALI1D08205g] | -
R1717: phosphatidylinositol 4-kinase | ATP + 1-phosphatidyl-1D-myo-inositol -> ADP + H+_p+1 + 1-phosphatidyl-1D-myo-inositol 4-phosphate | endosome | 2.7.1.67 | YALI1_E33150g [YALI1E33150g] or COBRAProtein899 [YALI1A02974g] | -
R1718: phosphatidylinositol-4-phosphate 5-kinase | ATP + 1-phosphatidyl-1D-myo-inositol 4-phosphate -> ADP + H+_p+1 + 1-phosphatidyl-1D-myo-inositol 4,5-bisphosphate | endosome | 2.7.1.68 | YALI1_F30903g [YALI1F30903g] | -
R1754: PI 4,5-P2 phosphatase | H2O + 1-phosphatidyl-1D-myo-inositol 4,5-bisphosphate -> phosphate + 1-phosphatidyl-1D-myo-inositol 4-phosphate | endosome | 3.1.3.36 | YALI1_D08205g [YALI1D08205g] | -
R1748: PI 4-P phosphatase | H2O + 1-phosphatidyl-1D-myo-inositol 4-phosphate -> phosphate + 1-phosphatidyl-1D-myo-inositol | endosome | 3.1.3.36 | YALI1_D08205g [YALI1D08205g] | -
R1738: PI phospholipase B | H2O + 1-phosphatidyl-1D-myo-inositol -> H+_p+1 + fatty acid + 1-acylglycerophosphoinositol | endosome | 3.1.1.5 | YALI1_E19263g [YALI1E19263g] or YALI1_D10495g [YALI1D10495g] or COBRAProtein910 [YALI1B02733g] or COBRAProtein913 [YALI1E26513g] | -

Genes: YALI1_E34425g, YALI1_F30903g, YALI1_B17927g, COBRAProtein53, YALI1_F18897g, COBRAProtein446, YALI1_B14978g, YALI1_D05440g, YALI1_B05798g, YALI1_F13097g, COBRAProtein584, COBRAProtein899, YALI1_E33150g, YALI1_F04157g, YALI1_E19263g, YALI1_D10495g, COBRAProtein910, COBRAProtein913, YALI1_C05570g, YALI1_D08205g, COBRAProtein918, YALI1_D07665g, YALI1_F16045g, YALI1_E39248g, YALI1_B29562g, YALI1_E19647g, YALI1_B03719g, YALI1_E18242g, YALI1_F25649g, YALI1_F18979g, COBRAProtein989, COBRAProtein990, YALI1_D13510g